One subsystem of ecModel_batch (SysBioChalmers/EnzymeConstrained_humanModels), a genome-scale metabolic model of Homo sapiens: 1411 reactions and 129 genes (part 3 of 7).

411. (No27)
   2.1786e-05 prot_P20853 [extracellular] + pmet_HMR_0946 [cytosol] => 8,9-EET [cytosol] + H2O [cytosol] + NADP+ [cytosol]
   Genes: CYP2A7

412. (No28)
   1.177e-05 prot_P11509 [extracellular] + pmet_HMR_0946 [cytosol] => 8,9-EET [cytosol] + H2O [cytosol] + NADP+ [cytosol]
   Genes: CYP2A6

413. (arm)
   arachidonate + FADH2 + O2 => pmet_HMR_0947  (cytosol)
   Genes: CYP3A43 or CYP2D6 or CYP3A5 or CYP2C18 or CYP2E1 or CYP2J2 or CYP19A1 or CYP1B1 or CYP2C9 or CYP2C8 or CYP1A1 or CYP1A2 or CYP4B1 or CYP2U1 or CYP3A4 or CYP3A7 or CYP2C19 or CYP2S1 or CYP4F11 or CYP4Z1 or CYP4F12 or CYP4X1 or CYP4F8 or CYP2B6 or CYP2F1 or CYP2A13 or CYP2A7 or CYP2A6 or ENSG00000272532 or ENSG00000275211 or ENSG00000280905 or CYP3A7-CYP3A51P or ENSG00000282966 or ENSG00000283284

414. (No1)
   2.2694e-06 prot_Q9HB55 [extracellular] + pmet_HMR_0947 [cytosol] => 8,9-EET [cytosol] + FAD [cytosol] + H2O [cytosol]
   Genes: CYP3A43

415. (No2)
   2.2694e-06 prot_P10635 [extracellular] + pmet_HMR_0947 [cytosol] => 8,9-EET [cytosol] + FAD [cytosol] + H2O [cytosol]
   Genes: CYP2D6

416. (No3)
   2.2694e-06 prot_P20815 [extracellular] + pmet_HMR_0947 [cytosol] => 8,9-EET [cytosol] + FAD [cytosol] + H2O [cytosol]
   Genes: CYP3A5

417. (No4)
   2.2694e-06 prot_P33260 [extracellular] + pmet_HMR_0947 [cytosol] => 8,9-EET [cytosol] + FAD [cytosol] + H2O [cytosol]
   Genes: CYP2C18

418. (No5)
   1.7147e-05 prot_P05181 [extracellular] + pmet_HMR_0947 [cytosol] => 8,9-EET [cytosol] + FAD [cytosol] + H2O [cytosol]
   Genes: CYP2E1

419. (No6)
   2.2694e-06 prot_P51589 [extracellular] + pmet_HMR_0947 [cytosol] => 8,9-EET [cytosol] + FAD [cytosol] + H2O [cytosol]
   Genes: CYP2J2

420. (No7)
   5.3163e-06 prot_P11511 [extracellular] + pmet_HMR_0947 [cytosol] => 8,9-EET [cytosol] + FAD [cytosol] + H2O [cytosol]
   Genes: CYP19A1

421. (No8)
   2.2694e-06 prot_Q16678 [extracellular] + pmet_HMR_0947 [cytosol] => 8,9-EET [cytosol] + FAD [cytosol] + H2O [cytosol]
   Genes: CYP1B1

422. (No9)
   1.7147e-05 prot_P11712 [extracellular] + pmet_HMR_0947 [cytosol] => 8,9-EET [cytosol] + FAD [cytosol] + H2O [cytosol]
   Genes: CYP2C9

423. (No10)
   2.2694e-06 prot_P10632 [extracellular] + pmet_HMR_0947 [cytosol] => 8,9-EET [cytosol] + FAD [cytosol] + H2O [cytosol]
   Genes: CYP2C8

424. (No11)
   2.2694e-06 prot_P04798 [extracellular] + pmet_HMR_0947 [cytosol] => 8,9-EET [cytosol] + FAD [cytosol] + H2O [cytosol]
   Genes: CYP1A1

425. (No12)
   2.2694e-06 prot_P05177 [extracellular] + pmet_HMR_0947 [cytosol] => 8,9-EET [cytosol] + FAD [cytosol] + H2O [cytosol]
   Genes: CYP1A2

426. (No13)
   2.2694e-06 prot_P13584 [extracellular] + pmet_HMR_0947 [cytosol] => 8,9-EET [cytosol] + FAD [cytosol] + H2O [cytosol]
   Genes: CYP4B1

427. (No14)
   2.2694e-06 prot_Q7Z449 [extracellular] + pmet_HMR_0947 [cytosol] => 8,9-EET [cytosol] + FAD [cytosol] + H2O [cytosol]
   Genes: CYP2U1

428. (No15)
   0.0022222 prot_P08684 [extracellular] + pmet_HMR_0947 [cytosol] => 8,9-EET [cytosol] + FAD [cytosol] + H2O [cytosol]
   Genes: CYP3A4

429. (No16)
   2.2694e-06 prot_P24462 [extracellular] + pmet_HMR_0947 [cytosol] => 8,9-EET [cytosol] + FAD [cytosol] + H2O [cytosol]
   Genes: CYP3A7

430. (No17)
   1.7147e-05 prot_P33261 [extracellular] + pmet_HMR_0947 [cytosol] => 8,9-EET [cytosol] + FAD [cytosol] + H2O [cytosol]
   Genes: CYP2C19

431. (No18)
   2.2694e-06 prot_Q96SQ9 [extracellular] + pmet_HMR_0947 [cytosol] => 8,9-EET [cytosol] + FAD [cytosol] + H2O [cytosol]
   Genes: CYP2S1

432. (No19)
   0.0006065 prot_Q9HBI6 [extracellular] + pmet_HMR_0947 [cytosol] => 8,9-EET [cytosol] + FAD [cytosol] + H2O [cytosol]
   Genes: CYP4F11

433. (No20)
   2.2694e-06 prot_Q86W10 [extracellular] + pmet_HMR_0947 [cytosol] => 8,9-EET [cytosol] + FAD [cytosol] + H2O [cytosol]
   Genes: CYP4Z1

434. (No21)
   2.2694e-06 prot_Q9HCS2 [extracellular] + pmet_HMR_0947 [cytosol] => 8,9-EET [cytosol] + FAD [cytosol] + H2O [cytosol]
   Genes: CYP4F12

435. (No22)
   2.2694e-06 prot_Q8N118 [extracellular] + pmet_HMR_0947 [cytosol] => 8,9-EET [cytosol] + FAD [cytosol] + H2O [cytosol]
   Genes: CYP4X1

436. (No23)
   2.2694e-06 prot_P98187 [extracellular] + pmet_HMR_0947 [cytosol] => 8,9-EET [cytosol] + FAD [cytosol] + H2O [cytosol]
   Genes: CYP4F8

437. (No24)
   1.7147e-05 prot_P20813 [extracellular] + pmet_HMR_0947 [cytosol] => 8,9-EET [cytosol] + FAD [cytosol] + H2O [cytosol]
   Genes: CYP2B6

438. (No25)
   2.2694e-06 prot_P24903 [extracellular] + pmet_HMR_0947 [cytosol] => 8,9-EET [cytosol] + FAD [cytosol] + H2O [cytosol]
   Genes: CYP2F1

439. (No26)
   2.2694e-06 prot_Q16696 [extracellular] + pmet_HMR_0947 [cytosol] => 8,9-EET [cytosol] + FAD [cytosol] + H2O [cytosol]
   Genes: CYP2A13

440. (No27)
   2.2694e-06 prot_P20853 [extracellular] + pmet_HMR_0947 [cytosol] => 8,9-EET [cytosol] + FAD [cytosol] + H2O [cytosol]
   Genes: CYP2A7

441. (No28)
   1.7147e-05 prot_P11509 [extracellular] + pmet_HMR_0947 [cytosol] => 8,9-EET [cytosol] + FAD [cytosol] + H2O [cytosol]
   Genes: CYP2A6

442. (arm)
   arachidonate + FADH2 + O2 => pmet_HMR_0948  (endoplasmic reticulum)
   Genes: CYP3A43 or CYP2D6 or CYP3A5 or CYP2C18 or CYP2E1 or CYP2J2 or CYP19A1 or CYP1B1 or CYP2C9 or CYP2C8 or CYP1A1 or CYP1A2 or CYP4B1 or CYP2U1 or CYP3A4 or CYP3A7 or CYP2C19 or CYP2S1 or CYP4F11 or CYP4Z1 or CYP4F12 or CYP4X1 or CYP4F8 or CYP2B6 or CYP2F1 or CYP2A13 or CYP2A7 or CYP2A6 or ENSG00000272532 or ENSG00000275211 or ENSG00000280905 or CYP3A7-CYP3A51P or ENSG00000282966 or ENSG00000283284

443. (No1)
   2.2694e-06 prot_Q9HB55 [extracellular] + pmet_HMR_0948 [endoplasmic reticulum] => 8,9-EET [endoplasmic reticulum] + FAD [endoplasmic reticulum] + H2O [endoplasmic reticulum]
   Genes: CYP3A43

444. (No2)
   2.2694e-06 prot_P10635 [extracellular] + pmet_HMR_0948 [endoplasmic reticulum] => 8,9-EET [endoplasmic reticulum] + FAD [endoplasmic reticulum] + H2O [endoplasmic reticulum]
   Genes: CYP2D6

445. (No3)
   2.2694e-06 prot_P20815 [extracellular] + pmet_HMR_0948 [endoplasmic reticulum] => 8,9-EET [endoplasmic reticulum] + FAD [endoplasmic reticulum] + H2O [endoplasmic reticulum]
   Genes: CYP3A5

446. (No4)
   2.2694e-06 prot_P33260 [extracellular] + pmet_HMR_0948 [endoplasmic reticulum] => 8,9-EET [endoplasmic reticulum] + FAD [endoplasmic reticulum] + H2O [endoplasmic reticulum]
   Genes: CYP2C18

447. (No5)
   1.7147e-05 prot_P05181 [extracellular] + pmet_HMR_0948 [endoplasmic reticulum] => 8,9-EET [endoplasmic reticulum] + FAD [endoplasmic reticulum] + H2O [endoplasmic reticulum]
   Genes: CYP2E1

448. (No6)
   2.2694e-06 prot_P51589 [extracellular] + pmet_HMR_0948 [endoplasmic reticulum] => 8,9-EET [endoplasmic reticulum] + FAD [endoplasmic reticulum] + H2O [endoplasmic reticulum]
   Genes: CYP2J2

449. (No7)
   5.3163e-06 prot_P11511 [extracellular] + pmet_HMR_0948 [endoplasmic reticulum] => 8,9-EET [endoplasmic reticulum] + FAD [endoplasmic reticulum] + H2O [endoplasmic reticulum]
   Genes: CYP19A1

450. (No8)
   2.2694e-06 prot_Q16678 [extracellular] + pmet_HMR_0948 [endoplasmic reticulum] => 8,9-EET [endoplasmic reticulum] + FAD [endoplasmic reticulum] + H2O [endoplasmic reticulum]
   Genes: CYP1B1

451. (No9)
   1.7147e-05 prot_P11712 [extracellular] + pmet_HMR_0948 [endoplasmic reticulum] => 8,9-EET [endoplasmic reticulum] + FAD [endoplasmic reticulum] + H2O [endoplasmic reticulum]
   Genes: CYP2C9

452. (No10)
   2.2694e-06 prot_P10632 [extracellular] + pmet_HMR_0948 [endoplasmic reticulum] => 8,9-EET [endoplasmic reticulum] + FAD [endoplasmic reticulum] + H2O [endoplasmic reticulum]
   Genes: CYP2C8

453. (No11)
   2.2694e-06 prot_P04798 [extracellular] + pmet_HMR_0948 [endoplasmic reticulum] => 8,9-EET [endoplasmic reticulum] + FAD [endoplasmic reticulum] + H2O [endoplasmic reticulum]
   Genes: CYP1A1

454. (No12)
   2.2694e-06 prot_P05177 [extracellular] + pmet_HMR_0948 [endoplasmic reticulum] => 8,9-EET [endoplasmic reticulum] + FAD [endoplasmic reticulum] + H2O [endoplasmic reticulum]
   Genes: CYP1A2

455. (No13)
   2.2694e-06 prot_P13584 [extracellular] + pmet_HMR_0948 [endoplasmic reticulum] => 8,9-EET [endoplasmic reticulum] + FAD [endoplasmic reticulum] + H2O [endoplasmic reticulum]
   Genes: CYP4B1

456. (No14)
   2.2694e-06 prot_Q7Z449 [extracellular] + pmet_HMR_0948 [endoplasmic reticulum] => 8,9-EET [endoplasmic reticulum] + FAD [endoplasmic reticulum] + H2O [endoplasmic reticulum]
   Genes: CYP2U1

457. (No15)
   0.0022222 prot_P08684 [extracellular] + pmet_HMR_0948 [endoplasmic reticulum] => 8,9-EET [endoplasmic reticulum] + FAD [endoplasmic reticulum] + H2O [endoplasmic reticulum]
   Genes: CYP3A4

458. (No16)
   2.2694e-06 prot_P24462 [extracellular] + pmet_HMR_0948 [endoplasmic reticulum] => 8,9-EET [endoplasmic reticulum] + FAD [endoplasmic reticulum] + H2O [endoplasmic reticulum]
   Genes: CYP3A7

459. (No17)
   1.7147e-05 prot_P33261 [extracellular] + pmet_HMR_0948 [endoplasmic reticulum] => 8,9-EET [endoplasmic reticulum] + FAD [endoplasmic reticulum] + H2O [endoplasmic reticulum]
   Genes: CYP2C19

460. (No18)
   2.2694e-06 prot_Q96SQ9 [extracellular] + pmet_HMR_0948 [endoplasmic reticulum] => 8,9-EET [endoplasmic reticulum] + FAD [endoplasmic reticulum] + H2O [endoplasmic reticulum]
   Genes: CYP2S1

461. (No19)
   0.0006065 prot_Q9HBI6 [extracellular] + pmet_HMR_0948 [endoplasmic reticulum] => 8,9-EET [endoplasmic reticulum] + FAD [endoplasmic reticulum] + H2O [endoplasmic reticulum]
   Genes: CYP4F11

462. (No20)
   2.2694e-06 prot_Q86W10 [extracellular] + pmet_HMR_0948 [endoplasmic reticulum] => 8,9-EET [endoplasmic reticulum] + FAD [endoplasmic reticulum] + H2O [endoplasmic reticulum]
   Genes: CYP4Z1

463. (No21)
   2.2694e-06 prot_Q9HCS2 [extracellular] + pmet_HMR_0948 [endoplasmic reticulum] => 8,9-EET [endoplasmic reticulum] + FAD [endoplasmic reticulum] + H2O [endoplasmic reticulum]
   Genes: CYP4F12

464. (No22)
   2.2694e-06 prot_Q8N118 [extracellular] + pmet_HMR_0948 [endoplasmic reticulum] => 8,9-EET [endoplasmic reticulum] + FAD [endoplasmic reticulum] + H2O [endoplasmic reticulum]
   Genes: CYP4X1

465. (No23)
   2.2694e-06 prot_P98187 [extracellular] + pmet_HMR_0948 [endoplasmic reticulum] => 8,9-EET [endoplasmic reticulum] + FAD [endoplasmic reticulum] + H2O [endoplasmic reticulum]
   Genes: CYP4F8

466. (No24)
   1.7147e-05 prot_P20813 [extracellular] + pmet_HMR_0948 [endoplasmic reticulum] => 8,9-EET [endoplasmic reticulum] + FAD [endoplasmic reticulum] + H2O [endoplasmic reticulum]
   Genes: CYP2B6

467. (No25)
   2.2694e-06 prot_P24903 [extracellular] + pmet_HMR_0948 [endoplasmic reticulum] => 8,9-EET [endoplasmic reticulum] + FAD [endoplasmic reticulum] + H2O [endoplasmic reticulum]
   Genes: CYP2F1

468. (No26)
   2.2694e-06 prot_Q16696 [extracellular] + pmet_HMR_0948 [endoplasmic reticulum] => 8,9-EET [endoplasmic reticulum] + FAD [endoplasmic reticulum] + H2O [endoplasmic reticulum]
   Genes: CYP2A13

469. (No27)
   2.2694e-06 prot_P20853 [extracellular] + pmet_HMR_0948 [endoplasmic reticulum] => 8,9-EET [endoplasmic reticulum] + FAD [endoplasmic reticulum] + H2O [endoplasmic reticulum]
   Genes: CYP2A7

470. (No28)
   1.7147e-05 prot_P11509 [extracellular] + pmet_HMR_0948 [endoplasmic reticulum] => 8,9-EET [endoplasmic reticulum] + FAD [endoplasmic reticulum] + H2O [endoplasmic reticulum]
   Genes: CYP2A6

471. (arm)
   arachidonate + H+ + NADPH + O2 => pmet_HMR_0950  (cytosol)
   Genes: CYP3A43 or CYP2D6 or CYP3A5 or CYP2C18 or CYP2E1 or CYP2J2 or CYP19A1 or CYP1B1 or CYP2C9 or CYP2C8 or CYP1A1 or CYP1A2 or CYP4B1 or CYP2U1 or CYP3A4 or CYP3A7 or CYP2C19 or CYP2S1 or CYP4F11 or CYP4Z1 or CYP4F12 or CYP4X1 or CYP4F8 or CYP2B6 or CYP2F1 or CYP2A13 or CYP2A7 or CYP2A6 or ENSG00000272532 or ENSG00000275211 or ENSG00000280905 or ENSG00000282966 or ENSG00000283284

472. (No1)
   2.1786e-05 prot_Q9HB55 [extracellular] + pmet_HMR_0950 [cytosol] => 11,12-EET [cytosol] + H2O [cytosol] + NADP+ [cytosol]
   Genes: CYP3A43

473. (arm)
   11,12-EET + H2O => pmet_HMR_0953  (cytosol)
   Genes: EPHX2 or EPHX1

474. (No1)
   5.5556e-05 prot_P34913 [extracellular] + pmet_HMR_0953 [cytosol] => 11,12-DHET [cytosol]
   Genes: EPHX2

475. (No2)
   0.00020745 prot_P07099 [extracellular] + pmet_HMR_0953 [cytosol] => 11,12-DHET [cytosol]
   Genes: EPHX1

476. (arm)
   11,12-EET + ATP + CoA + H+ + 2 H2O + NAD+ + O2 => pmet_HMR_1065  (cytosol)
   Genes: ACAA1 or HSD17B10 or HADHA or ACOX3 or ACOT7 or ACOT8 or ACOT2 or ECHS1 or SLC27A1 or HSD17B4 or BAAT or HADHB or HADH or SLC27A2 or SLC27A3 or AASDH or ACOX1 or ACSF2 or SLC27A4 or ACAA2 or ACSF3 or ACOT4 or ACOT1 or AMACR or ENSG00000263163 or ENSG00000276559

477. (No1)
   1.8769e-05 prot_P09110 [extracellular] + pmet_HMR_1065 [cytosol] => 9,10-epoxy-(6Z,12Z)-octadecadienoic acid [cytosol] + acetyl-CoA [cytosol] + AMP [cytosol] + H2O2 [cytosol] + NADH [cytosol] + PPi [cytosol]
   Genes: ACAA1

478. (arm)
   9,10-epoxy-(6Z,12Z)-octadecadienoic acid + ATP + CoA + 2 H2O + NAD+ + O2 => pmet_HMR_1066  (cytosol)
   Genes: ACAA1 or HSD17B10 or HADHA or ACOX3 or ACOT7 or ACOT8 or ACOT2 or ECHS1 or SLC27A1 or HSD17B4 or BAAT or HADHB or HADH or SLC27A2 or SLC27A3 or AASDH or ACOX1 or ACSF2 or SLC27A4 or ACAA2 or ACSF3 or ACOT4 or ACOT1 or AMACR or ENSG00000263163 or ENSG00000276559

479. (No1)
   1.8769e-05 prot_P09110 [extracellular] + pmet_HMR_1066 [cytosol] => 7,8-epoxy-(4Z,10Z)-hexadecadienoic acid [cytosol] + acetyl-CoA [cytosol] + AMP [cytosol] + H+ [cytosol] + H2O2 [cytosol] + NADH [cytosol] + PPi [cytosol]
   Genes: ACAA1

480. (arm)
   7,8-epoxy-(4Z,10Z)-hexadecadienoic acid + ATP + CoA + H+ + 2 H2O + NAD+ + O2 => pmet_HMR_1067  (cytosol)
   Genes: ACAA1 or HSD17B10 or HADHA or ACOX3 or ACOT7 or ACOT8 or ACOT2 or ECHS1 or SLC27A1 or HSD17B4 or BAAT or HADHB or HADH or SLC27A2 or SLC27A3 or AASDH or ACOX1 or ACSF2 or SLC27A4 or ACAA2 or ACSF3 or ACOT4 or ACOT1 or AMACR or ENSG00000263163 or ENSG00000276559

481. (No1)
   1.8769e-05 prot_P09110 [extracellular] + pmet_HMR_1067 [cytosol] => 5,6-epoxy-(8Z)-tetradecenoic acid [cytosol] + acetyl-CoA [cytosol] + AMP [cytosol] + H2O2 [cytosol] + NADH [cytosol] + PPi [cytosol]
   Genes: ACAA1

482. (No2)
   1.5288e-07 prot_Q99714 [extracellular] + pmet_HMR_1067 [cytosol] => 5,6-epoxy-(8Z)-tetradecenoic acid [cytosol] + acetyl-CoA [cytosol] + AMP [cytosol] + H2O2 [cytosol] + NADH [cytosol] + PPi [cytosol]
   Genes: HSD17B10

483. (No3)
   2.3837e-06 prot_P40939 [extracellular] + pmet_HMR_1067 [cytosol] => 5,6-epoxy-(8Z)-tetradecenoic acid [cytosol] + acetyl-CoA [cytosol] + AMP [cytosol] + H2O2 [cytosol] + NADH [cytosol] + PPi [cytosol]
   Genes: HADHA

484. (No4)
   12.8601 prot_O15254 [extracellular] + pmet_HMR_1067 [cytosol] => 5,6-epoxy-(8Z)-tetradecenoic acid [cytosol] + acetyl-CoA [cytosol] + AMP [cytosol] + H2O2 [cytosol] + NADH [cytosol] + PPi [cytosol]
   Genes: ACOX3

485. (No5)
   8.4175e-07 prot_O00154 [extracellular] + pmet_HMR_1067 [cytosol] => 5,6-epoxy-(8Z)-tetradecenoic acid [cytosol] + acetyl-CoA [cytosol] + AMP [cytosol] + H2O2 [cytosol] + NADH [cytosol] + PPi [cytosol]
   Genes: ACOT7

486. (No6)
   1.5964e-07 prot_O14734 [extracellular] + pmet_HMR_1067 [cytosol] => 5,6-epoxy-(8Z)-tetradecenoic acid [cytosol] + acetyl-CoA [cytosol] + AMP [cytosol] + H2O2 [cytosol] + NADH [cytosol] + PPi [cytosol]
   Genes: ACOT8

487. (No7)
   8.4175e-07 prot_P49753 [extracellular] + pmet_HMR_1067 [cytosol] => 5,6-epoxy-(8Z)-tetradecenoic acid [cytosol] + acetyl-CoA [cytosol] + AMP [cytosol] + H2O2 [cytosol] + NADH [cytosol] + PPi [cytosol]
   Genes: ACOT2

488. (No8)
   4.9017e-08 prot_P30084 [extracellular] + pmet_HMR_1067 [cytosol] => 5,6-epoxy-(8Z)-tetradecenoic acid [cytosol] + acetyl-CoA [cytosol] + AMP [cytosol] + H2O2 [cytosol] + NADH [cytosol] + PPi [cytosol]
   Genes: ECHS1

489. (No9)
   4.6296e-05 prot_Q6PCB7 [extracellular] + pmet_HMR_1067 [cytosol] => 5,6-epoxy-(8Z)-tetradecenoic acid [cytosol] + acetyl-CoA [cytosol] + AMP [cytosol] + H2O2 [cytosol] + NADH [cytosol] + PPi [cytosol]
   Genes: SLC27A1

490. (No10)
   1.4172e-06 prot_P51659 [extracellular] + pmet_HMR_1067 [cytosol] => 5,6-epoxy-(8Z)-tetradecenoic acid [cytosol] + acetyl-CoA [cytosol] + AMP [cytosol] + H2O2 [cytosol] + NADH [cytosol] + PPi [cytosol]
   Genes: HSD17B4

491. (No11)
   8.4175e-07 prot_Q14032 [extracellular] + pmet_HMR_1067 [cytosol] => 5,6-epoxy-(8Z)-tetradecenoic acid [cytosol] + acetyl-CoA [cytosol] + AMP [cytosol] + H2O2 [cytosol] + NADH [cytosol] + PPi [cytosol]
   Genes: BAAT

492. (No12)
   1.8769e-05 prot_P55084 [extracellular] + pmet_HMR_1067 [cytosol] => 5,6-epoxy-(8Z)-tetradecenoic acid [cytosol] + acetyl-CoA [cytosol] + AMP [cytosol] + H2O2 [cytosol] + NADH [cytosol] + PPi [cytosol]
   Genes: HADHB

493. (No13)
   1.5288e-07 prot_Q16836 [extracellular] + pmet_HMR_1067 [cytosol] => 5,6-epoxy-(8Z)-tetradecenoic acid [cytosol] + acetyl-CoA [cytosol] + AMP [cytosol] + H2O2 [cytosol] + NADH [cytosol] + PPi [cytosol]
   Genes: HADH

494. (No14)
   0.0095785 prot_O14975 [extracellular] + pmet_HMR_1067 [cytosol] => 5,6-epoxy-(8Z)-tetradecenoic acid [cytosol] + acetyl-CoA [cytosol] + AMP [cytosol] + H2O2 [cytosol] + NADH [cytosol] + PPi [cytosol]
   Genes: SLC27A2

495. (No15)
   4.6296e-05 prot_Q5K4L6 [extracellular] + pmet_HMR_1067 [cytosol] => 5,6-epoxy-(8Z)-tetradecenoic acid [cytosol] + acetyl-CoA [cytosol] + AMP [cytosol] + H2O2 [cytosol] + NADH [cytosol] + PPi [cytosol]
   Genes: SLC27A3

496. (No16)
   4.6296e-05 prot_Q4L235 [extracellular] + pmet_HMR_1067 [cytosol] => 5,6-epoxy-(8Z)-tetradecenoic acid [cytosol] + acetyl-CoA [cytosol] + AMP [cytosol] + H2O2 [cytosol] + NADH [cytosol] + PPi [cytosol]
   Genes: AASDH

497. (No17)
   12.8601 prot_Q15067 [extracellular] + pmet_HMR_1067 [cytosol] => 5,6-epoxy-(8Z)-tetradecenoic acid [cytosol] + acetyl-CoA [cytosol] + AMP [cytosol] + H2O2 [cytosol] + NADH [cytosol] + PPi [cytosol]
   Genes: ACOX1

498. (No18)
   4.6296e-05 prot_Q96CM8 [extracellular] + pmet_HMR_1067 [cytosol] => 5,6-epoxy-(8Z)-tetradecenoic acid [cytosol] + acetyl-CoA [cytosol] + AMP [cytosol] + H2O2 [cytosol] + NADH [cytosol] + PPi [cytosol]
   Genes: ACSF2

499. (No19)
   4.6296e-05 prot_Q6P1M0 [extracellular] + pmet_HMR_1067 [cytosol] => 5,6-epoxy-(8Z)-tetradecenoic acid [cytosol] + acetyl-CoA [cytosol] + AMP [cytosol] + H2O2 [cytosol] + NADH [cytosol] + PPi [cytosol]
   Genes: SLC27A4

500. (No20)
   1.8769e-05 prot_P42765 [extracellular] + pmet_HMR_1067 [cytosol] => 5,6-epoxy-(8Z)-tetradecenoic acid [cytosol] + acetyl-CoA [cytosol] + AMP [cytosol] + H2O2 [cytosol] + NADH [cytosol] + PPi [cytosol]
   Genes: ACAA2

501. (No21)
   4.6296e-05 prot_Q4G176 [extracellular] + pmet_HMR_1067 [cytosol] => 5,6-epoxy-(8Z)-tetradecenoic acid [cytosol] + acetyl-CoA [cytosol] + AMP [cytosol] + H2O2 [cytosol] + NADH [cytosol] + PPi [cytosol]
   Genes: ACSF3

502. (No22)
   8.4175e-07 prot_Q8N9L9 [extracellular] + pmet_HMR_1067 [cytosol] => 5,6-epoxy-(8Z)-tetradecenoic acid [cytosol] + acetyl-CoA [cytosol] + AMP [cytosol] + H2O2 [cytosol] + NADH [cytosol] + PPi [cytosol]
   Genes: ACOT4

503. (No23)
   8.4175e-07 prot_Q86TX2 [extracellular] + pmet_HMR_1067 [cytosol] => 5,6-epoxy-(8Z)-tetradecenoic acid [cytosol] + acetyl-CoA [cytosol] + AMP [cytosol] + H2O2 [cytosol] + NADH [cytosol] + PPi [cytosol]
   Genes: ACOT1

504. (No24)
   4.5612e-06 prot_Q9UHK6 [extracellular] + pmet_HMR_1067 [cytosol] => 5,6-epoxy-(8Z)-tetradecenoic acid [cytosol] + acetyl-CoA [cytosol] + AMP [cytosol] + H2O2 [cytosol] + NADH [cytosol] + PPi [cytosol]
   Genes: AMACR

505. (No2)
   1.5288e-07 prot_Q99714 [extracellular] + pmet_HMR_1066 [cytosol] => 7,8-epoxy-(4Z,10Z)-hexadecadienoic acid [cytosol] + acetyl-CoA [cytosol] + AMP [cytosol] + H+ [cytosol] + H2O2 [cytosol] + NADH [cytosol] + PPi [cytosol]
   Genes: HSD17B10

506. (No3)
   2.3837e-06 prot_P40939 [extracellular] + pmet_HMR_1066 [cytosol] => 7,8-epoxy-(4Z,10Z)-hexadecadienoic acid [cytosol] + acetyl-CoA [cytosol] + AMP [cytosol] + H+ [cytosol] + H2O2 [cytosol] + NADH [cytosol] + PPi [cytosol]
   Genes: HADHA

507. (No4)
   12.8601 prot_O15254 [extracellular] + pmet_HMR_1066 [cytosol] => 7,8-epoxy-(4Z,10Z)-hexadecadienoic acid [cytosol] + acetyl-CoA [cytosol] + AMP [cytosol] + H+ [cytosol] + H2O2 [cytosol] + NADH [cytosol] + PPi [cytosol]
   Genes: ACOX3

508. (No5)
   8.4175e-07 prot_O00154 [extracellular] + pmet_HMR_1066 [cytosol] => 7,8-epoxy-(4Z,10Z)-hexadecadienoic acid [cytosol] + acetyl-CoA [cytosol] + AMP [cytosol] + H+ [cytosol] + H2O2 [cytosol] + NADH [cytosol] + PPi [cytosol]
   Genes: ACOT7

509. (No6)
   1.5964e-07 prot_O14734 [extracellular] + pmet_HMR_1066 [cytosol] => 7,8-epoxy-(4Z,10Z)-hexadecadienoic acid [cytosol] + acetyl-CoA [cytosol] + AMP [cytosol] + H+ [cytosol] + H2O2 [cytosol] + NADH [cytosol] + PPi [cytosol]
   Genes: ACOT8

510. (No7)
   8.4175e-07 prot_P49753 [extracellular] + pmet_HMR_1066 [cytosol] => 7,8-epoxy-(4Z,10Z)-hexadecadienoic acid [cytosol] + acetyl-CoA [cytosol] + AMP [cytosol] + H+ [cytosol] + H2O2 [cytosol] + NADH [cytosol] + PPi [cytosol]
   Genes: ACOT2

511. (No8)
   4.9017e-08 prot_P30084 [extracellular] + pmet_HMR_1066 [cytosol] => 7,8-epoxy-(4Z,10Z)-hexadecadienoic acid [cytosol] + acetyl-CoA [cytosol] + AMP [cytosol] + H+ [cytosol] + H2O2 [cytosol] + NADH [cytosol] + PPi [cytosol]
   Genes: ECHS1

512. (No9)
   4.6296e-05 prot_Q6PCB7 [extracellular] + pmet_HMR_1066 [cytosol] => 7,8-epoxy-(4Z,10Z)-hexadecadienoic acid [cytosol] + acetyl-CoA [cytosol] + AMP [cytosol] + H+ [cytosol] + H2O2 [cytosol] + NADH [cytosol] + PPi [cytosol]
   Genes: SLC27A1

513. (No10)
   1.4172e-06 prot_P51659 [extracellular] + pmet_HMR_1066 [cytosol] => 7,8-epoxy-(4Z,10Z)-hexadecadienoic acid [cytosol] + acetyl-CoA [cytosol] + AMP [cytosol] + H+ [cytosol] + H2O2 [cytosol] + NADH [cytosol] + PPi [cytosol]
   Genes: HSD17B4

514. (No11)
   8.4175e-07 prot_Q14032 [extracellular] + pmet_HMR_1066 [cytosol] => 7,8-epoxy-(4Z,10Z)-hexadecadienoic acid [cytosol] + acetyl-CoA [cytosol] + AMP [cytosol] + H+ [cytosol] + H2O2 [cytosol] + NADH [cytosol] + PPi [cytosol]
   Genes: BAAT

515. (No12)
   1.8769e-05 prot_P55084 [extracellular] + pmet_HMR_1066 [cytosol] => 7,8-epoxy-(4Z,10Z)-hexadecadienoic acid [cytosol] + acetyl-CoA [cytosol] + AMP [cytosol] + H+ [cytosol] + H2O2 [cytosol] + NADH [cytosol] + PPi [cytosol]
   Genes: HADHB

516. (No13)
   1.5288e-07 prot_Q16836 [extracellular] + pmet_HMR_1066 [cytosol] => 7,8-epoxy-(4Z,10Z)-hexadecadienoic acid [cytosol] + acetyl-CoA [cytosol] + AMP [cytosol] + H+ [cytosol] + H2O2 [cytosol] + NADH [cytosol] + PPi [cytosol]
   Genes: HADH

517. (No14)
   0.0095785 prot_O14975 [extracellular] + pmet_HMR_1066 [cytosol] => 7,8-epoxy-(4Z,10Z)-hexadecadienoic acid [cytosol] + acetyl-CoA [cytosol] + AMP [cytosol] + H+ [cytosol] + H2O2 [cytosol] + NADH [cytosol] + PPi [cytosol]
   Genes: SLC27A2

518. (No15)
   4.6296e-05 prot_Q5K4L6 [extracellular] + pmet_HMR_1066 [cytosol] => 7,8-epoxy-(4Z,10Z)-hexadecadienoic acid [cytosol] + acetyl-CoA [cytosol] + AMP [cytosol] + H+ [cytosol] + H2O2 [cytosol] + NADH [cytosol] + PPi [cytosol]
   Genes: SLC27A3

519. (No16)
   4.6296e-05 prot_Q4L235 [extracellular] + pmet_HMR_1066 [cytosol] => 7,8-epoxy-(4Z,10Z)-hexadecadienoic acid [cytosol] + acetyl-CoA [cytosol] + AMP [cytosol] + H+ [cytosol] + H2O2 [cytosol] + NADH [cytosol] + PPi [cytosol]
   Genes: AASDH

520. (No17)
   12.8601 prot_Q15067 [extracellular] + pmet_HMR_1066 [cytosol] => 7,8-epoxy-(4Z,10Z)-hexadecadienoic acid [cytosol] + acetyl-CoA [cytosol] + AMP [cytosol] + H+ [cytosol] + H2O2 [cytosol] + NADH [cytosol] + PPi [cytosol]
   Genes: ACOX1

521. (No18)
   4.6296e-05 prot_Q96CM8 [extracellular] + pmet_HMR_1066 [cytosol] => 7,8-epoxy-(4Z,10Z)-hexadecadienoic acid [cytosol] + acetyl-CoA [cytosol] + AMP [cytosol] + H+ [cytosol] + H2O2 [cytosol] + NADH [cytosol] + PPi [cytosol]
   Genes: ACSF2

522. (No19)
   4.6296e-05 prot_Q6P1M0 [extracellular] + pmet_HMR_1066 [cytosol] => 7,8-epoxy-(4Z,10Z)-hexadecadienoic acid [cytosol] + acetyl-CoA [cytosol] + AMP [cytosol] + H+ [cytosol] + H2O2 [cytosol] + NADH [cytosol] + PPi [cytosol]
   Genes: SLC27A4

523. (No20)
   1.8769e-05 prot_P42765 [extracellular] + pmet_HMR_1066 [cytosol] => 7,8-epoxy-(4Z,10Z)-hexadecadienoic acid [cytosol] + acetyl-CoA [cytosol] + AMP [cytosol] + H+ [cytosol] + H2O2 [cytosol] + NADH [cytosol] + PPi [cytosol]
   Genes: ACAA2

524. (No21)
   4.6296e-05 prot_Q4G176 [extracellular] + pmet_HMR_1066 [cytosol] => 7,8-epoxy-(4Z,10Z)-hexadecadienoic acid [cytosol] + acetyl-CoA [cytosol] + AMP [cytosol] + H+ [cytosol] + H2O2 [cytosol] + NADH [cytosol] + PPi [cytosol]
   Genes: ACSF3

525. (No22)
   8.4175e-07 prot_Q8N9L9 [extracellular] + pmet_HMR_1066 [cytosol] => 7,8-epoxy-(4Z,10Z)-hexadecadienoic acid [cytosol] + acetyl-CoA [cytosol] + AMP [cytosol] + H+ [cytosol] + H2O2 [cytosol] + NADH [cytosol] + PPi [cytosol]
   Genes: ACOT4

526. (No23)
   8.4175e-07 prot_Q86TX2 [extracellular] + pmet_HMR_1066 [cytosol] => 7,8-epoxy-(4Z,10Z)-hexadecadienoic acid [cytosol] + acetyl-CoA [cytosol] + AMP [cytosol] + H+ [cytosol] + H2O2 [cytosol] + NADH [cytosol] + PPi [cytosol]
   Genes: ACOT1

527. (No24)
   4.5612e-06 prot_Q9UHK6 [extracellular] + pmet_HMR_1066 [cytosol] => 7,8-epoxy-(4Z,10Z)-hexadecadienoic acid [cytosol] + acetyl-CoA [cytosol] + AMP [cytosol] + H+ [cytosol] + H2O2 [cytosol] + NADH [cytosol] + PPi [cytosol]
   Genes: AMACR

528. (No2)
   1.5288e-07 prot_Q99714 [extracellular] + pmet_HMR_1065 [cytosol] => 9,10-epoxy-(6Z,12Z)-octadecadienoic acid [cytosol] + acetyl-CoA [cytosol] + AMP [cytosol] + H2O2 [cytosol] + NADH [cytosol] + PPi [cytosol]
   Genes: HSD17B10

529. (No3)
   2.3837e-06 prot_P40939 [extracellular] + pmet_HMR_1065 [cytosol] => 9,10-epoxy-(6Z,12Z)-octadecadienoic acid [cytosol] + acetyl-CoA [cytosol] + AMP [cytosol] + H2O2 [cytosol] + NADH [cytosol] + PPi [cytosol]
   Genes: HADHA

530. (No4)
   12.8601 prot_O15254 [extracellular] + pmet_HMR_1065 [cytosol] => 9,10-epoxy-(6Z,12Z)-octadecadienoic acid [cytosol] + acetyl-CoA [cytosol] + AMP [cytosol] + H2O2 [cytosol] + NADH [cytosol] + PPi [cytosol]
   Genes: ACOX3

531. (No5)
   8.4175e-07 prot_O00154 [extracellular] + pmet_HMR_1065 [cytosol] => 9,10-epoxy-(6Z,12Z)-octadecadienoic acid [cytosol] + acetyl-CoA [cytosol] + AMP [cytosol] + H2O2 [cytosol] + NADH [cytosol] + PPi [cytosol]
   Genes: ACOT7

532. (No6)
   pmet_HMR_1065 [cytosol] + 1.5964e-07 prot_O14734 [extracellular] => 9,10-epoxy-(6Z,12Z)-octadecadienoic acid [cytosol] + acetyl-CoA [cytosol] + AMP [cytosol] + H2O2 [cytosol] + NADH [cytosol] + PPi [cytosol]
   Genes: ACOT8

533. (No7)
   8.4175e-07 prot_P49753 [extracellular] + pmet_HMR_1065 [cytosol] => 9,10-epoxy-(6Z,12Z)-octadecadienoic acid [cytosol] + acetyl-CoA [cytosol] + AMP [cytosol] + H2O2 [cytosol] + NADH [cytosol] + PPi [cytosol]
   Genes: ACOT2

534. (No8)
   4.9017e-08 prot_P30084 [extracellular] + pmet_HMR_1065 [cytosol] => 9,10-epoxy-(6Z,12Z)-octadecadienoic acid [cytosol] + acetyl-CoA [cytosol] + AMP [cytosol] + H2O2 [cytosol] + NADH [cytosol] + PPi [cytosol]
   Genes: ECHS1

535. (No9)
   pmet_HMR_1065 [cytosol] + 4.6296e-05 prot_Q6PCB7 [extracellular] => 9,10-epoxy-(6Z,12Z)-octadecadienoic acid [cytosol] + acetyl-CoA [cytosol] + AMP [cytosol] + H2O2 [cytosol] + NADH [cytosol] + PPi [cytosol]
   Genes: SLC27A1

536. (No10)
   1.4172e-06 prot_P51659 [extracellular] + pmet_HMR_1065 [cytosol] => 9,10-epoxy-(6Z,12Z)-octadecadienoic acid [cytosol] + acetyl-CoA [cytosol] + AMP [cytosol] + H2O2 [cytosol] + NADH [cytosol] + PPi [cytosol]
   Genes: HSD17B4

537. (No11)
   8.4175e-07 prot_Q14032 [extracellular] + pmet_HMR_1065 [cytosol] => 9,10-epoxy-(6Z,12Z)-octadecadienoic acid [cytosol] + acetyl-CoA [cytosol] + AMP [cytosol] + H2O2 [cytosol] + NADH [cytosol] + PPi [cytosol]
   Genes: BAAT

538. (No12)
   1.8769e-05 prot_P55084 [extracellular] + pmet_HMR_1065 [cytosol] => 9,10-epoxy-(6Z,12Z)-octadecadienoic acid [cytosol] + acetyl-CoA [cytosol] + AMP [cytosol] + H2O2 [cytosol] + NADH [cytosol] + PPi [cytosol]
   Genes: HADHB

539. (No13)
   1.5288e-07 prot_Q16836 [extracellular] + pmet_HMR_1065 [cytosol] => 9,10-epoxy-(6Z,12Z)-octadecadienoic acid [cytosol] + acetyl-CoA [cytosol] + AMP [cytosol] + H2O2 [cytosol] + NADH [cytosol] + PPi [cytosol]
   Genes: HADH

540. (No14)
   0.0095785 prot_O14975 [extracellular] + pmet_HMR_1065 [cytosol] => 9,10-epoxy-(6Z,12Z)-octadecadienoic acid [cytosol] + acetyl-CoA [cytosol] + AMP [cytosol] + H2O2 [cytosol] + NADH [cytosol] + PPi [cytosol]
   Genes: SLC27A2

541. (No15)
   pmet_HMR_1065 [cytosol] + 4.6296e-05 prot_Q5K4L6 [extracellular] => 9,10-epoxy-(6Z,12Z)-octadecadienoic acid [cytosol] + acetyl-CoA [cytosol] + AMP [cytosol] + H2O2 [cytosol] + NADH [cytosol] + PPi [cytosol]
   Genes: SLC27A3

542. (No16)
   pmet_HMR_1065 [cytosol] + 4.6296e-05 prot_Q4L235 [extracellular] => 9,10-epoxy-(6Z,12Z)-octadecadienoic acid [cytosol] + acetyl-CoA [cytosol] + AMP [cytosol] + H2O2 [cytosol] + NADH [cytosol] + PPi [cytosol]
   Genes: AASDH

543. (No17)
   12.8601 prot_Q15067 [extracellular] + pmet_HMR_1065 [cytosol] => 9,10-epoxy-(6Z,12Z)-octadecadienoic acid [cytosol] + acetyl-CoA [cytosol] + AMP [cytosol] + H2O2 [cytosol] + NADH [cytosol] + PPi [cytosol]
   Genes: ACOX1

544. (No18)
   pmet_HMR_1065 [cytosol] + 4.6296e-05 prot_Q96CM8 [extracellular] => 9,10-epoxy-(6Z,12Z)-octadecadienoic acid [cytosol] + acetyl-CoA [cytosol] + AMP [cytosol] + H2O2 [cytosol] + NADH [cytosol] + PPi [cytosol]
   Genes: ACSF2

545. (No19)
   pmet_HMR_1065 [cytosol] + 4.6296e-05 prot_Q6P1M0 [extracellular] => 9,10-epoxy-(6Z,12Z)-octadecadienoic acid [cytosol] + acetyl-CoA [cytosol] + AMP [cytosol] + H2O2 [cytosol] + NADH [cytosol] + PPi [cytosol]
   Genes: SLC27A4

546. (No20)
   1.8769e-05 prot_P42765 [extracellular] + pmet_HMR_1065 [cytosol] => 9,10-epoxy-(6Z,12Z)-octadecadienoic acid [cytosol] + acetyl-CoA [cytosol] + AMP [cytosol] + H2O2 [cytosol] + NADH [cytosol] + PPi [cytosol]
   Genes: ACAA2

547. (No21)
   pmet_HMR_1065 [cytosol] + 4.6296e-05 prot_Q4G176 [extracellular] => 9,10-epoxy-(6Z,12Z)-octadecadienoic acid [cytosol] + acetyl-CoA [cytosol] + AMP [cytosol] + H2O2 [cytosol] + NADH [cytosol] + PPi [cytosol]
   Genes: ACSF3

548. (No22)
   8.4175e-07 prot_Q8N9L9 [extracellular] + pmet_HMR_1065 [cytosol] => 9,10-epoxy-(6Z,12Z)-octadecadienoic acid [cytosol] + acetyl-CoA [cytosol] + AMP [cytosol] + H2O2 [cytosol] + NADH [cytosol] + PPi [cytosol]
   Genes: ACOT4

549. (No23)
   8.4175e-07 prot_Q86TX2 [extracellular] + pmet_HMR_1065 [cytosol] => 9,10-epoxy-(6Z,12Z)-octadecadienoic acid [cytosol] + acetyl-CoA [cytosol] + AMP [cytosol] + H2O2 [cytosol] + NADH [cytosol] + PPi [cytosol]
   Genes: ACOT1

550. (No24)
   pmet_HMR_1065 [cytosol] + 4.5612e-06 prot_Q9UHK6 [extracellular] => 9,10-epoxy-(6Z,12Z)-octadecadienoic acid [cytosol] + acetyl-CoA [cytosol] + AMP [cytosol] + H2O2 [cytosol] + NADH [cytosol] + PPi [cytosol]
   Genes: AMACR

551. (No2)
   2.1786e-05 prot_P10635 [extracellular] + pmet_HMR_0950 [cytosol] => 11,12-EET [cytosol] + H2O [cytosol] + NADP+ [cytosol]
   Genes: CYP2D6

552. (No3)
   2.1786e-05 prot_P20815 [extracellular] + pmet_HMR_0950 [cytosol] => 11,12-EET [cytosol] + H2O [cytosol] + NADP+ [cytosol]
   Genes: CYP3A5

553. (No4)
   2.1786e-05 prot_P33260 [extracellular] + pmet_HMR_0950 [cytosol] => 11,12-EET [cytosol] + H2O [cytosol] + NADP+ [cytosol]
   Genes: CYP2C18

554. (No5)
   1.177e-05 prot_P05181 [extracellular] + pmet_HMR_0950 [cytosol] => 11,12-EET [cytosol] + H2O [cytosol] + NADP+ [cytosol]
   Genes: CYP2E1

555. (No6)
   2.1786e-05 prot_P51589 [extracellular] + pmet_HMR_0950 [cytosol] => 11,12-EET [cytosol] + H2O [cytosol] + NADP+ [cytosol]
   Genes: CYP2J2

556. (No7)
   5.3163e-06 prot_P11511 [extracellular] + pmet_HMR_0950 [cytosol] => 11,12-EET [cytosol] + H2O [cytosol] + NADP+ [cytosol]
   Genes: CYP19A1

557. (No8)
   2.1786e-05 prot_Q16678 [extracellular] + pmet_HMR_0950 [cytosol] => 11,12-EET [cytosol] + H2O [cytosol] + NADP+ [cytosol]
   Genes: CYP1B1

558. (No9)
   1.177e-05 prot_P11712 [extracellular] + pmet_HMR_0950 [cytosol] => 11,12-EET [cytosol] + H2O [cytosol] + NADP+ [cytosol]
   Genes: CYP2C9

559. (No10)
   2.1786e-05 prot_P10632 [extracellular] + pmet_HMR_0950 [cytosol] => 11,12-EET [cytosol] + H2O [cytosol] + NADP+ [cytosol]
   Genes: CYP2C8

560. (No11)
   2.1786e-05 prot_P04798 [extracellular] + pmet_HMR_0950 [cytosol] => 11,12-EET [cytosol] + H2O [cytosol] + NADP+ [cytosol]
   Genes: CYP1A1

561. (No12)
   2.1786e-05 prot_P05177 [extracellular] + pmet_HMR_0950 [cytosol] => 11,12-EET [cytosol] + H2O [cytosol] + NADP+ [cytosol]
   Genes: CYP1A2

562. (No13)
   2.1786e-05 prot_P13584 [extracellular] + pmet_HMR_0950 [cytosol] => 11,12-EET [cytosol] + H2O [cytosol] + NADP+ [cytosol]
   Genes: CYP4B1

563. (No14)
   2.1786e-05 prot_Q7Z449 [extracellular] + pmet_HMR_0950 [cytosol] => 11,12-EET [cytosol] + H2O [cytosol] + NADP+ [cytosol]
   Genes: CYP2U1

564. (No15)
   2.1786e-05 prot_P08684 [extracellular] + pmet_HMR_0950 [cytosol] => 11,12-EET [cytosol] + H2O [cytosol] + NADP+ [cytosol]
   Genes: CYP3A4

565. (No16)
   2.1786e-05 prot_P24462 [extracellular] + pmet_HMR_0950 [cytosol] => 11,12-EET [cytosol] + H2O [cytosol] + NADP+ [cytosol]
   Genes: CYP3A7

566. (No17)
   1.177e-05 prot_P33261 [extracellular] + pmet_HMR_0950 [cytosol] => 11,12-EET [cytosol] + H2O [cytosol] + NADP+ [cytosol]
   Genes: CYP2C19

567. (No18)
   2.1786e-05 prot_Q96SQ9 [extracellular] + pmet_HMR_0950 [cytosol] => 11,12-EET [cytosol] + H2O [cytosol] + NADP+ [cytosol]
   Genes: CYP2S1

568. (No19)
   0.0006065 prot_Q9HBI6 [extracellular] + pmet_HMR_0950 [cytosol] => 11,12-EET [cytosol] + H2O [cytosol] + NADP+ [cytosol]
   Genes: CYP4F11

569. (No20)
   2.1786e-05 prot_Q86W10 [extracellular] + pmet_HMR_0950 [cytosol] => 11,12-EET [cytosol] + H2O [cytosol] + NADP+ [cytosol]
   Genes: CYP4Z1

570. (No21)
   2.1786e-05 prot_Q9HCS2 [extracellular] + pmet_HMR_0950 [cytosol] => 11,12-EET [cytosol] + H2O [cytosol] + NADP+ [cytosol]
   Genes: CYP4F12

571. (No22)
   2.1786e-05 prot_Q8N118 [extracellular] + pmet_HMR_0950 [cytosol] => 11,12-EET [cytosol] + H2O [cytosol] + NADP+ [cytosol]
   Genes: CYP4X1

572. (No23)
   2.1786e-05 prot_P98187 [extracellular] + pmet_HMR_0950 [cytosol] => 11,12-EET [cytosol] + H2O [cytosol] + NADP+ [cytosol]
   Genes: CYP4F8

Subsystem: Arachidonic acid metabolism